1950396.0 (lanl/friendlyNets): Streptomycin biosynthesis
Organism: Bacteroidales bacterium UBA1217
5 reactions and 10 genes.
The model file names no subsystems; reactions are grouped by the subsystem or pathway that their identifiers have in BiGG, VMH, KEGG or MetaCyc, so a group may be only a fragment of its pathway.

reaction | equation | compartment | EC | gene rule | PMID
rxn00879_c0: myo-Inositol:NAD+ 2-oxidoreductase | L-Inositol + NAD ⇌ 2-Inosose + NADH + H+ | cytosol | 1.1.1.18 | MDA3822206.1 or MDA3822951.1 or MDA3823796.1 or MDA3824064.1 or MDA3822290.1 or MDA3823928.1 | -
rxn01675_c0: dTTP:alpha-D-glucose-1-phosphate thymidylyltransferase | Glucose-1-phosphate + TTP → PPi + dTDPglucose | cytosol | 2.7.7.24 | MDA3821762.1 | -
rxn01997_c0: dTDPglucose 4,6-hydro-lyase | dTDPglucose → H2O + dTDP-4-oxo-6-deoxy-D-glucose | cytosol | 4.2.1.46 | MDA3821669.1 or MDA3821082.1 | -
rxn02000_c0: dTDP-4-dehydro-6-deoxy-D-glucose 3,5-epimerase | dTDP-4-oxo-6-deoxy-D-glucose ⇌ dTDP-4-oxo-L-rhamnose | cytosol | 5.1.3.13 | MDA3821761.1 | -
rxn02003_c0: dTDP-6-deoxy-L-mannose:NADP+ 4-oxidoreductase | NADPH + H+ + dTDP-4-oxo-L-rhamnose → NADP + dTDP-rhamnose | cytosol | 1.1.1.133 | - | -

Genes: MDA3821761.1, MDA3821669.1, MDA3821082.1, MDA3822206.1, MDA3822951.1, MDA3823796.1, MDA3824064.1, MDA3822290.1, MDA3823928.1, MDA3821762.1